Fatty Acid Metabolism in Pseudomonas aeruginosa PAO1
Subsystem of EMBL GEMs Pseudomonas aeruginosa PAO1, a genome-scale metabolic model of Pseudomonas aeruginosa PAO1. It holds 3 reactions and 1 gene.
The model file names no subsystems; reactions are grouped by the subsystem or pathway that their identifiers have in BiGG, VMH, KEGG or MetaCyc, so a group may be only a fragment of its pathway.

- H+ + NADPH + O2 + Palmitoyl-CoA (n-C16:0CoA) → 2 H2O + Hexadecenoyl-CoA (n-C16:1CoA) + NADP+ in the cytosol. Palmitoyl CoA desaturase  n C160CoA   n C161CoA (EC 1.14.19.1), encoded by desB [NP_253575_1].
- H2O + Phosphatidylethanolamine (dihexadecanoyl, n-C16:0) → 2-Acyl-sn-glycero-3-phosphoethanolamine (n-C16:0) + H+ + Hexadecanoate (n-C16:0) in the cytosol. PLIPA1E160 (EC 3.1.1.32), no gene assigned.
- H2O + Phosphatidylethanolamine (dioctadecanoyl, n-C18:0) → 2-Acyl-sn-glycero-3-phosphoethanolamine (n-C18:0) + H+ + Octadecanoate (n-C18:0) in the cytosol. PLIPA1E180 (EC 3.1.1.32), no gene assigned.